Biosynthesis of various plant secondary metabolites - Salmonella enterica subsp. enterica serovar Typhimurium UK-1
KEGG pathway sej00999
Organism: Salmonella enterica subsp. enterica serovar Typhimurium UK-1 (Prokaryotes > Bacteria > Enterobacteria > Salmonella)
Genes are placed on KEGG's reference pathway by orthology. The organism may not use every step.
Class: Metabolism > Biosynthesis of other secondary metabolites

Reactions
- L-Methionine => S-Adenosyl-L-methionine. Orthophosphate + Diphosphate + S-Adenosyl-L-methionine <=> ATP + L-Methionine + H2O (R00177, EC 2.5.1.6). Catalysed by S-adenosylmethionine synthetase: metK (STMUK_3078).
- cis-beta-D-Glucosyl-2-hydroxycinnamate => cis-2-Hydroxycinnamate. cis-beta-D-Glucosyl-2-hydroxycinnamate + H2O <=> cis-2-Hydroxycinnamate + D-Glucose (R04998, EC 3.2.1.21). Catalysed by beta-glucosidase: bglX (STMUK_2196).
- 3-Dehydroshikimate => 3,5-Dehydroshikimate. 3-Dehydroshikimate + NADP+ <=> 3,5-Dehydroshikimate + NADPH + H+ (R12885, EC 1.1.1.25). Catalysed by shikimate dehydrogenase: aroE (STMUK_3387).
